Glycolysis / Gluconeogenesis in Xylella fastidiosa 9a5c
Subsystem of Xylella fastidiosa 9a5c (ModelSEED/ProjectNotebooks), a genome-scale metabolic model of Xylella fastidiosa 9a5c. It holds 14 reactions and 14 genes.
The model file names no subsystems; reactions are grouped by the subsystem or pathway that their identifiers have in BiGG, VMH, KEGG or MetaCyc, so a group may be only a fragment of its pathway.

1. alpha-D-Glucose 1-phosphate 1,6-phosphomutase (rxn00704), EC 5.4.2.2, 5.4.2.5
   Glucose-1-phosphate <-> D-glucose-6-phosphate  (cytosol)
   Genes: GAP

2. alpha-D-Glucose 6-phosphate ketol-isomerase (rxn01977), EC 5.1.3.15, 5.3.1.9
   D-glucose-6-phosphate <-> beta-D-Glucose 6-phosphate  (cytosol)
   Genes: peg_232

3. beta-D-Glucose 6-phosphate ketol-isomerase (rxn02380), EC 5.3.1.9
   beta-D-Glucose 6-phosphate <-> D-fructose-6-phosphate  (cytosol)
   Genes: peg_232

4. ATP:D-glucose 6-phosphotransferase (rxn01169), EC 2.7.1.1, 2.7.1.2
   ATP + beta-D-Glucose <-> beta-D-Glucose 6-phosphate + ADP  (cytosol)
   Genes: peg_1061

5. D-Glyceraldehyde-3-phosphate:NAD+ oxidoreductase(phosphorylating) (rxn00781), EC 1.2.1.12, 1.2.1.59
   NAD + Phosphate + Glyceraldehyde3-phosphate <-> 1,3-Bisphospho-D-glycerate + NADH  (cytosol)
   Genes: peg_454

6. ATP:3-phospho-D-glycerate 1-phosphotransferase (rxn01100), EC 2.7.2.3
   3-Phosphoglycerate + ATP + H+ <-> 1,3-Bisphospho-D-glycerate + ADP  (cytosol)
   Genes: peg_820

7. D-Glyceraldehyde-3-phosphate ketol-isomerase (rxn00747), EC 5.3.1.1
   Glyceraldehyde3-phosphate <-> Glycerone-phosphate  (cytosol)
   Genes: peg_301

8. ATP:pyruvate O2-phosphotransferase (rxn00148), EC 2.7.1.40
   Pyruvate + ATP <-> Phosphoenolpyruvate + ADP  (cytosol)
   Genes: peg_821

9. 2-Phospho-D-glycerate hydro-lyase (rxn00459), EC 4.2.1.11
   2-Phospho-D-glycerate <-> H2O + Phosphoenolpyruvate  (cytosol)
   Genes: peg_1287

10. Acetate:CoA ligase (AMP-forming) (rxn00175), EC 6.2.1.1
   ATP + H+ + CoA + Acetate <-> PPi + AMP + Acetyl-CoA  (cytosol)
   Genes: peg_2241

11. acetyl-CoA:enzyme N6-(dihydrolipoyl)lysine S-acetyltransferase (rxn01871), EC 2.3.1.12
   Dihydrolipoamide + Acetyl-CoA <-> CoA + S-Acetyldihydrolipoamide  (cytosol)
   Genes: peg_866

12. 2-(alpha-Hydroxyethyl)thiamine diphosphate:lipoamide (rxn02342), EC 1.2.4.1
   Lipoamide + 2-Hydroxyethyl-ThPP <-> TPP + S-Acetyldihydrolipoamide  (cytosol)
   Genes: peg_666

13. pyruvate:thiamin diphosphate acetaldehydetransferase (rxn00011), EC 1.2.4.1, 2.2.1.6, 4.1.1.1
   Pyruvate + TPP + H+ -> CO2 + 2-Hydroxyethyl-ThPP  (cytosol)
   Genes: peg_1814 or peg_1813 or peg_666

14. 2-Phospho-D-glycerate 2,3-phosphomutase (rxn01106), EC 5.4.2.1, 5.4.2.11, 5.4.2.12
   2-Phospho-D-glycerate <-> 3-Phosphoglycerate  (cytosol)
   Genes: peg_1886

Genes: GAP, peg_454, peg_866, peg_301, peg_821, peg_2241, peg_666, peg_232, peg_1287, peg_1814, peg_1813, peg_820, peg_1886, peg_1061